GCA_001314995.1 (dienerlab/2026_strain_course): 8-amino-7-oxononanoate biosynthesis I
Organism: an organism or community that the file does not name
76 reactions and 13 genes.

1. 6-Carboxyhexanoyl-CoA:L-alanine C-carboxyhexanoyltransferase (decarboxylating), EC 2.3.1.47
   H+ + L-Alanine + Pimeloyl-CoA -> CO2 + CoA + 8-Amino-7-oxononanoate  (cytosol)
   Genes: CP012938_1_1379 or CP012938_1_1460 or CP012938_1_767

2. Dodecanoyl-[acyl-carrier protein]:malonyl-CoA C-acyltransferase(decarboxylating, oxoacyl- and enoyl-reducing), EC 2.3.1.85, 2.3.1.86
   H+ + NADH + (2E)-Dodecenoyl-[acp] -> NAD + Dodecanoyl-ACP  (cytosol)
   Genes: CP012938_1_1616 or CP012938_1_2779 or CP012938_1_3602 or CP012938_1_3805

3. dodecanoyl-[acyl-carrier-protein]:malonyl-[acyl-carrier-protein] C-acyltransferase (decarboxylating), EC 2.3.1.85, 2.3.1.86
   H+ + Dodecanoyl-ACP + Malonyl-acyl-carrierprotein- -> CO2 + 3-oxotetradecanoyl-acp + ACP  (cytosol)
   Genes: CP012938_1_2779 or CP012938_1_3429 or CP012938_1_3602 or CP012938_1_3805 or CP012938_1_3885 or CP012938_1_4008 or CP012938_1_536

4. (3R)-3-Hydroxytetradecanoyl-[acyl-carrier-protein]:NADP+ oxidoreductase, EC 2.3.1.85, 2.3.1.86
   NADP + HMA <-> H+ + NADPH + 3-oxotetradecanoyl-acp  (cytosol)
   Genes: CP012938_1_2779 or CP012938_1_3602 or CP012938_1_3805 or CP012938_1_4009

5. (3R)-3-Hydroxybutanoyl-[acyl-carrier-protein] hydro-lyase, EC 4.2.1.59
   (R)-3-Hydroxybutanoyl-[acyl-carrier protein] -> H2O + But-2-enoyl-[acyl-carrier protein]  (cytosol)
   Genes: CP012938_1_4413

6. Butyryl-[acyl-carrier protein]:malonyl-CoA C-acyltransferase(decarboxylating, oxoacyl- and enoyl-reducing), EC 2.3.1.85, 2.3.1.86
   H+ + NADH + But-2-enoyl-[acyl-carrier protein] -> NAD + Butyryl-ACP  (cytosol)
   Genes: CP012938_1_1616 or CP012938_1_2779 or CP012938_1_3602 or CP012938_1_3805

7. butyryl-[acyl-carrier protein]:malonyl-[acyl-carrier-protein] C-acyltransferase (decarboxylating), EC 2.3.1.85, 2.3.1.86
   H+ + Butyryl-ACP + Malonyl-acyl-carrierprotein- -> CO2 + 3-Oxohexanoyl-[acp] + ACP  (cytosol)
   Genes: CP012938_1_2779 or CP012938_1_3429 or CP012938_1_3602 or CP012938_1_3805 or CP012938_1_3885 or CP012938_1_4008 or CP012938_1_536

8. (3R)-3-Hydroxyhexanoyl-[acyl-carrier-protein]:NADP+ oxidoreductase, EC 2.3.1.85, 2.3.1.86
   NADP + D-3-Hydroxyhexanoyl-[acp] <-> H+ + NADPH + 3-Oxohexanoyl-[acp]  (cytosol)
   Genes: CP012938_1_2779 or CP012938_1_3602 or CP012938_1_3805 or CP012938_1_4009

9. 3-hydroxyacyl-[acyl-carrier-protein] dehydratase (n-C4:0), EC 4.2.1.59
   (R)-3-Hydroxyacyl-[acyl-carrier protein] <-> H2O + But-2-enoyl-[acyl-carrier protein]  (cytosol)
   Genes: CP012938_1_4413

10. (3R)-3-Hydroxybutanoyl-[acyl-carrier-protein] hydro-lyase, EC 2.3.1.85, 2.3.1.86
   D-3-Hydroxyhexanoyl-[acp] <-> H2O + (2E)-Hexenoyl-[acp]  (cytosol)
   Genes: CP012938_1_2779 or CP012938_1_3602 or CP012938_1_3805 or CP012938_1_4413

11. Hexanoyl-[acyl-carrier protein]:malonyl-CoA C-acyltransferase(decarboxylating, oxoacyl- and enoyl-reducing), EC 2.3.1.85, 2.3.1.86
   H+ + NADH + (2E)-Hexenoyl-[acp] -> NAD + Hexanoyl-ACP  (cytosol)
   Genes: CP012938_1_1616 or CP012938_1_2779 or CP012938_1_3602 or CP012938_1_3805

12. hexanoyl-[acyl-carrier protein]:malonyl-[acyl-carrier-protein] C-acyltransferase (decarboxylating), EC 2.3.1.85, 2.3.1.86
   H+ + Hexanoyl-ACP + Malonyl-acyl-carrierprotein- -> CO2 + 3-oxooctanoyl-acp + ACP  (cytosol)
   Genes: CP012938_1_2779 or CP012938_1_3429 or CP012938_1_3602 or CP012938_1_3805 or CP012938_1_3885 or CP012938_1_4008 or CP012938_1_536

13. (3R)-3-Hydroxyoctanoyl-[acyl-carrier-protein]:NADP+ oxidoreductase, EC 2.3.1.85, 2.3.1.86
   NADP + (R)-3-Hydroxyoctanoyl-[acyl-carrier protein] <-> H+ + NADPH + 3-oxooctanoyl-acp  (cytosol)
   Genes: CP012938_1_2779 or CP012938_1_3602 or CP012938_1_3805 or CP012938_1_4009

14. (3R)-3-Hydroxypalmitoyl-[acyl-carrier-protein] hydro-lyase, EC 2.3.1.85, 2.3.1.86
   R-3-hydroxypalmitoyl-acyl-carrierprotein- <-> H2O + (2E)-Hexadecenoyl-[acp]  (cytosol)
   Genes: CP012938_1_2779 or CP012938_1_3602 or CP012938_1_3805 or CP012938_1_4413

15. Hexadecanoyl-[acyl-carrier protein]:malonyl-CoA C-acyltransferase(decarboxylating, oxoacyl- and enoyl-reducing), EC 2.3.1.85, 2.3.1.86
   H+ + NADH + (2E)-Hexadecenoyl-[acp] -> NAD + hexadecanoyl-acp  (cytosol)
   Genes: CP012938_1_1616 or CP012938_1_2779 or CP012938_1_3602 or CP012938_1_3805

16. trans hexadecenoyl-[acp] reductase, EC 1.3.1.9
   H+ + NADH + (2E)-Hexadecenoyl-[acp] -> NAD + Palmitoyl-ACP  (cytosol)
   Genes: CP012938_1_1616

17. 3-oxoacyl-[acyl-carrier-protein] synthase (n-C18:0), EC 2.3.1.179, 2.3.1.41
   H+ + Malonyl-acyl-carrierprotein- + Palmitoyl-ACP -> CO2 + ACP + 3-Oxooctadecanoyl-[acyl-carrier protein]  (cytosol)
   Genes: CP012938_1_3429 or CP012938_1_4008

18. 3-oxoacyl-[acyl-carrier-protein] reductase (n-C18:0), EC 1.1.1.100
   H+ + NADPH + 3-Oxooctadecanoyl-[acyl-carrier protein] <-> NADP + R-3-Hydroxyoctadecanoyl-acyl-carrierprotein-  (cytosol)
   Genes: CP012938_1_4009

19. 3-hydroxyacyl-[acyl-carrier-protein] dehydratase (n-C18:0), EC 4.2.1.59
   R-3-Hydroxyoctadecanoyl-acyl-carrierprotein- -> H2O + trans-octadec-2-enoyl-[acyl-carrier protein]  (cytosol)
   Genes: CP012938_1_4413

20. (3R)-3-Hydroxybutanoyl-[acyl-carrier-protein] hydro-lyase, EC 2.3.1.85, 2.3.1.86
   (R)-3-Hydroxyoctanoyl-[acyl-carrier protein] -> H2O + (2E)-Octenoyl-[acp]  (cytosol)
   Genes: CP012938_1_2779 or CP012938_1_3602 or CP012938_1_3805 or CP012938_1_4413

21. Octanoyl-[acyl-carrier protein]:malonyl-CoA C-acyltransferase(decarboxylating, oxoacyl- and enoyl-reducing), EC 2.3.1.85, 2.3.1.86
   H+ + NADH + (2E)-Octenoyl-[acp] -> NAD + Octanoyl-ACP  (cytosol)
   Genes: CP012938_1_1616 or CP012938_1_2779 or CP012938_1_3602 or CP012938_1_3805

22. Octanoyl-[acyl-carrier protein]:malonyl-[acyl-carrier-protein] C-acyltransferase (decarboxylating), EC 2.3.1.85, 2.3.1.86
   H+ + Octanoyl-ACP + Malonyl-acyl-carrierprotein- -> CO2 + 3-oxodecanoyl-acp + ACP  (cytosol)
   Genes: CP012938_1_2779 or CP012938_1_3429 or CP012938_1_3602 or CP012938_1_3805 or CP012938_1_3885 or CP012938_1_4008 or CP012938_1_536

23. (3R)-3-Hydroxydecanoyl-[acyl-carrier-protein]:NADP+ oxidoreductase, EC 2.3.1.85, 2.3.1.86
   H+ + NADPH + 3-oxodecanoyl-acp -> NADP + (R)-3-Hydroxydecanoyl-[acyl-carrier protein]  (cytosol)
   Genes: CP012938_1_2779 or CP012938_1_3602 or CP012938_1_3805 or CP012938_1_4009

24. (3R)-3-Hydroxybutanoyl-[acyl-carrier-protein] hydro-lyase, EC 2.3.1.85, 2.3.1.86
   (R)-3-Hydroxydecanoyl-[acyl-carrier protein] <-> H2O + (2E)-Decenoyl-[acp]  (cytosol)
   Genes: CP012938_1_2779 or CP012938_1_3602 or CP012938_1_3805 or CP012938_1_4413

25. Decanoyl-[acyl-carrier protein]:malonyl-CoA C-acyltransferase(decarboxylating, oxoacyl- and enoyl-reducing), EC 2.3.1.85, 2.3.1.86
   H+ + NADH + (2E)-Decenoyl-[acp] -> NAD + Decanoyl-ACP  (cytosol)
   Genes: CP012938_1_1616 or CP012938_1_2779 or CP012938_1_3602 or CP012938_1_3805

26. Decanoyl-[acyl-carrier protein]:malonyl-[acyl-carrier-protein] C-acyltransferase (decarboxylating), EC 2.3.1.85, 2.3.1.86
   H+ + Decanoyl-ACP + Malonyl-acyl-carrierprotein- -> CO2 + 3-oxododecanoyl-acp + ACP  (cytosol)
   Genes: CP012938_1_2779 or CP012938_1_3429 or CP012938_1_3602 or CP012938_1_3805 or CP012938_1_3885 or CP012938_1_4008 or CP012938_1_536

27. (3R)-3-Hydroxydodecanoyl-[acyl-carrier-protein]:NADP+ oxidoreductase, EC 2.3.1.85, 2.3.1.86
   NADP + D-3-Hydroxydodecanoyl-[acp] <-> H+ + NADPH + 3-oxododecanoyl-acp  (cytosol)
   Genes: CP012938_1_2779 or CP012938_1_3602 or CP012938_1_3805 or CP012938_1_4009

28. (3R)-3-Hydroxypalmitoyl-[acyl-carrier-protein] hydro-lyase, EC 2.3.1.85, 2.3.1.86
   HMA <-> H2O + (2E)-Tetradecenoyl-[acp]  (cytosol)
   Genes: CP012938_1_2779 or CP012938_1_3602 or CP012938_1_3805 or CP012938_1_4413

29. Tetradecanoyl-[acyl-carrier protein]:malonyl-CoA C-acyltransferase(decarboxylating, oxoacyl- and enoyl-reducing), EC 2.3.1.85, 2.3.1.86
   H+ + NADH + (2E)-Tetradecenoyl-[acp] -> NAD + Myristoyl-ACP  (cytosol)
   Genes: CP012938_1_1616 or CP012938_1_2779 or CP012938_1_3602 or CP012938_1_3805

30. Tetradecanoyl-[acyl-carrier protein]:malonyl-[acyl-carrier-protein] C-acyltransferase (decarboxylating), EC 2.3.1.85, 2.3.1.86
   H+ + Myristoyl-ACP + Malonyl-acyl-carrierprotein- -> CO2 + 3-oxohexadecanoyl-acp + ACP  (cytosol)
   Genes: CP012938_1_2779 or CP012938_1_3429 or CP012938_1_3602 or CP012938_1_3805 or CP012938_1_3885 or CP012938_1_4008 or CP012938_1_536

31. (3R)-3-Hydroxypalmitoyl-[acyl-carrier-protein]:NADP+ oxidoreductase, EC 2.3.1.85, 2.3.1.86
   NADP + R-3-hydroxypalmitoyl-acyl-carrierprotein- <-> H+ + NADPH + 3-oxohexadecanoyl-acp  (cytosol)
   Genes: CP012938_1_2779 or CP012938_1_3602 or CP012938_1_3805 or CP012938_1_4009

32. (3R)-3-Hydroxybutanoyl-[acyl-carrier protein]:NADP+ oxidoreductase, EC 2.3.1.85, 2.3.1.86
   NADP + (R)-3-Hydroxybutanoyl-[acyl-carrier protein] <-> H+ + NADPH + Acetoacetyl-ACP  (cytosol)
   Genes: CP012938_1_2779 or CP012938_1_3602 or CP012938_1_3805 or CP012938_1_4009

33. Acyl-[acyl-carrier-protein]:malonyl-[acyl-carrier-protein] C-acyltransferase (decarboxylating), EC 2.3.1.85, 2.3.1.86
   H+ + Malonyl-acyl-carrierprotein- + Acetyl-ACP -> CO2 + Acetoacetyl-ACP + ACP  (cytosol)
   Genes: CP012938_1_2779 or CP012938_1_3429 or CP012938_1_3602 or CP012938_1_3805 or CP012938_1_3885 or CP012938_1_4008 or CP012938_1_536

34. 4-methyl-3-oxo-hexanoyl-ACP:NADP+ oxidoreductase, EC 1.1.1.100
   H+ + NADPH + 4-methyl-3-oxo-hexanoyl-ACP <-> NADP + 4-methyl-3-hydroxy-hexanoyl-ACP  (cytosol)
   Genes: CP012938_1_4009

35. 6-methyl-3-oxo-octanoyl-ACP:NADP+ oxidoreductase, EC 1.1.1.100
   H+ + NADPH + 6-methyl-3-oxo-octanoyl-ACP <-> NADP + 6-methyl-3-hydroxy-octanoyl-ACP  (cytosol)
   Genes: CP012938_1_4009

36. 8-methyl-3-oxo-decanoyl-ACP:NADP+ oxidoreductase, EC 1.1.1.100
   H+ + NADPH + 8-methyl-3-oxo-decanoyl-ACP <-> NADP + 8-methyl-3-hydroxy-decanoyl-ACP  (cytosol)
   Genes: CP012938_1_4009

37. 10-methyl-3-oxo-dodecanoyl-ACP:NADP+ oxidoreductase, EC 1.1.1.100
   H+ + NADPH + 10-methyl-3-oxo-dodecanoyl-ACP <-> NADP + 10-methyl-3-hydroxy-dodecanoyl-ACP  (cytosol)
   Genes: CP012938_1_4009

38. 12-methyl-3-oxo-tetra-decanoyl-ACP:NADP+ oxidoreductase, EC 1.1.1.100
   H+ + NADPH + 12-methyl-3-oxo-tetra-decanoyl-ACP <-> NADP + 12-methyl-3-hydroxy-tetra-decanoyl-ACP  (cytosol)
   Genes: CP012938_1_4009

39. 14-methyl-3-oxo-hexa-decanoyl-ACP:NADP+ oxidoreductase, EC 1.1.1.100
   H+ + NADPH + 14-methyl-3-oxo-hexa-decanoyl-ACP <-> NADP + 14-methyl-3-hydroxy-hexa-decanoyl-ACP  (cytosol)
   Genes: CP012938_1_4009

40. 5-methyl-3-oxo-hexanoyl-ACP:NADP+ oxidoreductase, EC 1.1.1.100
   H+ + NADPH + 5-methyl-3-oxo-hexanoyl-ACP <-> NADP + 5-methyl-3-hydroxy-hexanoyl-ACP  (cytosol)
   Genes: CP012938_1_4009

41. 7-methyl-3-oxo-octanoyl-ACP:NADP+ oxidoreductase, EC 1.1.1.100
   H+ + NADPH + 7-methyl-3-oxo-octanoyl-ACP <-> NADP + 7-methyl-3-hydroxy-octanoyl-ACP  (cytosol)
   Genes: CP012938_1_4009

42. 9-methyl-3-oxo-decanoyl-ACP:NADP+ oxidoreductase, EC 1.1.1.100
   H+ + NADPH + 9-methyl-3-oxo-decanoyl-ACP <-> NADP + 9-methyl-3-hydroxy-decanoyl-ACP  (cytosol)
   Genes: CP012938_1_4009

43. 11-methyl-3-oxo-dodecanoyl-ACP:NADP+ oxidoreductase, EC 1.1.1.100
   H+ + NADPH + 11-methyl-3-oxo-dodecanoyl-ACP <-> NADP + 11-methyl-3-hydroxy-dodecanoyl-ACP  (cytosol)
   Genes: CP012938_1_4009

44. 13-methyl-3-oxo-tetra-decanoyl-ACP:NADP+ oxidoreductase, EC 1.1.1.100
   H+ + NADPH + 13-methyl-3-oxo-tetra-decanoyl-ACP <-> NADP + 13-methyl-3-hydroxy-tetra-decanoyl-ACP  (cytosol)
   Genes: CP012938_1_4009

45. 15-methyl-3-oxo-hexa-decanoyl-ACP:NADP+ oxidoreductase, EC 1.1.1.100
   H+ + NADPH + 15-methyl-3-oxo-hexa-decanoyl-ACP <-> NADP + 15-methyl-3-hydroxy-hexa-decanoyl-ACP  (cytosol)
   Genes: CP012938_1_4009

46. 4-methyl-3-oxo-pentanoyl-ACP:NADP+ oxidoreductase, EC 1.1.1.100
   H+ + NADPH + 4-methyl-3-oxo-pentanoyl-ACP <-> NADP + 4-methyl-3-hydroxy-pentanoyl-ACP  (cytosol)
   Genes: CP012938_1_4009

47. 6-methyl-3-oxo-heptanoyl-ACP:NADP+ oxidoreductase, EC 1.1.1.100
   H+ + NADPH + 6-methyl-3-oxo-heptanoyl-ACP <-> NADP + 6-methyl-3-hydroxy-heptanoyl-ACP  (cytosol)
   Genes: CP012938_1_4009

48. 8-methyl-3-oxo-nonanoyl-ACP:NADP+ oxidoreductase, EC 1.1.1.100
   H+ + NADPH + 8-methyl-3-oxo-nonanoyl-ACP <-> NADP + 8-methyl-3-hydroxy-nonanoyl-ACP  (cytosol)
   Genes: CP012938_1_4009

49. 10-methyl-3-oxo-undecanoyl-ACP:NADP+ oxidoreductase, EC 1.1.1.100
   H+ + NADPH + 10-methyl-3-oxo-undecanoyl-ACP <-> NADP + 10-methyl-3-hydroxy-undecanoyl-ACP  (cytosol)
   Genes: CP012938_1_4009

50. 12-methyl-3-oxo-tridecanoyl-ACP:NADP+ oxidoreductase, EC 1.1.1.100
   H+ + NADPH + 12-methyl-3-oxo-tridecanoyl-ACP <-> NADP + 12-methyl-3-hydroxy-tridecanoyl-ACP  (cytosol)
   Genes: CP012938_1_4009

51. 14-methyl-3-oxo-pentadecanoyl-ACP:NADP+ oxidoreductase, EC 1.1.1.100
   H+ + NADPH + 14-methyl-3-oxo-pentadecanoyl-ACP <-> NADP + 14-methyl-3-hydroxy-pentadecanoyl-ACP  (cytosol)
   Genes: CP012938_1_4009

52. 3-Hydroxyoctodecanoyl-ACP:NADP+ oxidoreductase, EC 1.1.1.100
   H+ + NADPH + 3-Oxooctodecanoyl-ACP <-> NADP + 3-Hydroxyoctodecanoyl-ACP  (cytosol)
   Genes: CP012938_1_4009

53. acyl-[acyl-carrier-protein]:NAD+ oxidoreductase, EC 1.3.1.9
   H+ + NADH + trans-2,3-Dehydroacyl-[acyl-carrier protein] -> NAD + Acyl-[acyl-carrier protein]  (cytosol)
   Genes: CP012938_1_1616

54. (3R)-3-Hydroxypalmitoyl-[acyl-carrier protein] hydro-lyase, EC 4.2.1.59
   R-3-hydroxypalmitoyl-acyl-carrierprotein- <-> H2O + 2-Hexadecenoyl-[acyl-carrier protein]  (cytosol)
   Genes: CP012938_1_4413

55. rxn07579, EC 1.3.1.9
   H+ + NADH + (2E)-Octadecenoyl-[acp] -> NAD + Stearoyl-[acyl-carrier protein]  (cytosol)
   Genes: CP012938_1_1616

56. 3-oxoacyl-[acyl-carrier-protein] synthase (n-C12:1), EC 2.3.1.179, 2.3.1.41
   H+ + Malonyl-acyl-carrierprotein- + cis-dec-3-enoyl-[acyl-carrier protein] -> CO2 + ACP + 3-oxo-cis-dodec-5-enoyl-[acyl-carrier protein]  (cytosol)
   Genes: CP012938_1_3429 or CP012938_1_4008

57. 3-oxoacyl-[acyl-carrier-protein] reductase (n-C12:1), EC 1.1.1.100
   H+ + NADPH + 3-oxo-cis-dodec-5-enoyl-[acyl-carrier protein] <-> NADP + (R)-3-hydroxy-cis-dodec-5-enoyl-[acyl-carrier protein]  (cytosol)
   Genes: CP012938_1_4009

58. 3-hydroxyacyl-[acyl-carrier-protein] dehydratase (n-C12:1), EC 4.2.1.59
   (R)-3-hydroxy-cis-dodec-5-enoyl-[acyl-carrier protein] -> H2O + trans-3-cis-5-dodecenoyl-[acyl-carrier protein]  (cytosol)
   Genes: CP012938_1_4413

59. enoyl-[acyl-carrier-protein] reductase (NADH) (n-C12:1), EC 1.3.1.9
   H+ + NADH + trans-3-cis-5-dodecenoyl-[acyl-carrier protein] <-> NAD + cis-dodec-5-enoyl-[acyl-carrier protein]  (cytosol)
   Genes: CP012938_1_1616

60. 3-oxoacyl-[acyl-carrier-protein] synthase (n-C14:1), EC 2.3.1.179, 2.3.1.41
   H+ + Malonyl-acyl-carrierprotein- + cis-dodec-5-enoyl-[acyl-carrier protein] -> CO2 + ACP + 3-oxo-cis-myristol-7-eoyl-[acyl-carrier protein]  (cytosol)
   Genes: CP012938_1_3429 or CP012938_1_4008

61. 3-oxoacyl-[acyl-carrier-protein] reductase (n-C14:1), EC 1.1.1.100
   H+ + NADPH + 3-oxo-cis-myristol-7-eoyl-[acyl-carrier protein] <-> NADP + (R)-3-hydroxy-cis-myristol-7-eoyl-[acyl-carrier protein]  (cytosol)
   Genes: CP012938_1_4009

62. 3-hydroxyacyl-[acyl-carrier-protein] dehydratase (n-C14:1), EC 4.2.1.59
   (R)-3-hydroxy-cis-myristol-7-eoyl-[acyl-carrier protein] -> H2O + trans-3-cis-7-myristoleoyl-[acyl-carrier protein]  (cytosol)
   Genes: CP012938_1_4413

63. enoyl-[acyl-carrier-protein] reductase (NADH) (n-C14:1), EC 1.3.1.9
   H+ + NADH + trans-3-cis-7-myristoleoyl-[acyl-carrier protein] <-> NAD + Tetradecenoyl-ACP  (cytosol)
   Genes: CP012938_1_1616

64. 3-oxoacyl-[acyl-carrier-protein] synthase (n-C16:1), EC 2.3.1.179, 2.3.1.41
   H+ + Malonyl-acyl-carrierprotein- + Tetradecenoyl-ACP -> CO2 + ACP + 3-oxo-cis-palm-9-eoyl-[acyl-carrier protein]  (cytosol)
   Genes: CP012938_1_3429 or CP012938_1_4008

65. 3-oxoacyl-[acyl-carrier-protein] reductase (n-C16:1), EC 1.1.1.100
   H+ + NADPH + 3-oxo-cis-palm-9-eoyl-[acyl-carrier protein] <-> NADP + (R)-3-hydroxy-cis-palm-9-eoyl-[acyl-carrier protein]  (cytosol)
   Genes: CP012938_1_4009

66. 3-hydroxyacyl-[acyl-carrier-protein] dehydratase (n-C16:1), EC 4.2.1.59
   (R)-3-hydroxy-cis-palm-9-eoyl-[acyl-carrier protein] -> H2O + trans-3-cis-9-palmitoleoyl-[acyl-carrier protein]  (cytosol)
   Genes: CP012938_1_4413

67. enoyl-[acyl-carrier-protein] reductase (NADH) (n-C16:1), EC 1.3.1.9
   H+ + NADH + trans-3-cis-9-palmitoleoyl-[acyl-carrier protein] <-> NAD + Hexadecenoyl-ACP  (cytosol)
   Genes: CP012938_1_1616

68. 3-oxoacyl-[acyl-carrier-protein] synthase (n-C18:1), EC 2.3.1.179, 2.3.1.41
   H+ + Malonyl-acyl-carrierprotein- + Hexadecenoyl-ACP -> CO2 + ACP + 3-oxo-cis-vacc-11-enoyl-[acyl-carrier protein]  (cytosol)
   Genes: CP012938_1_3429 or CP012938_1_4008

69. 3-oxoacyl-[acyl-carrier-protein] reductase (n-C18:1), EC 1.1.1.100
   H+ + NADPH + 3-oxo-cis-vacc-11-enoyl-[acyl-carrier protein] <-> NADP + (R)-3-hydroxy-cis-vacc-11-enoyl-[acyl-carrier protein]  (cytosol)
   Genes: CP012938_1_4009

70. 3-hydroxyacyl-[acyl-carrier-protein] dehydratase (n-C18:1), EC 4.2.1.59
   (R)-3-hydroxy-cis-vacc-11-enoyl-[acyl-carrier protein] -> H2O + trans-3-cis-11-vacceoyl-[acyl-carrier protein]  (cytosol)
   Genes: CP012938_1_4413

71. enoyl-[acyl-carrier-protein] reductase (NADH) (n-C18:1), EC 1.3.1.9
   H+ + NADH + trans-3-cis-11-vacceoyl-[acyl-carrier protein] <-> NAD + Octadecenoyl-ACP  (cytosol)
   Genes: CP012938_1_1616

72. b-ketoacyl synthetase (Iso-C14:0), EC 2.3.1.179, 2.3.1.41
   12 H+ + 8 NADPH + 4 Malonyl-acyl-carrierprotein- + Iso-C6:0 ACP -> 4 CO2 + 4 H2O + 8 NADP + 4 ACP + Iso-C14:0 ACP  (cytosol)
   Genes: CP012938_1_3429 or CP012938_1_4008

73. b-ketoacyl synthetase (Iso-C15:0), EC 2.3.1.179, 2.3.1.41
   12 H+ + 8 NADPH + 4 Malonyl-acyl-carrierprotein- + Iso-C7:0 ACP -> 4 CO2 + 4 H2O + 8 NADP + 4 ACP + iso-C15:0 ACP  (cytosol)
   Genes: CP012938_1_3429 or CP012938_1_4008

74. b-ketoacyl synthetase (C15:0), EC 2.3.1.179, 2.3.1.41
   15 H+ + 10 NADPH + 5 Malonyl-acyl-carrierprotein- + Fatty Acid (n-C5:0 ACP) -> 5 CO2 + 5 H2O + 10 NADP + 5 ACP + pentadecanoyl-ACP (n-C15:0ACP)  (cytosol)
   Genes: CP012938_1_3429 or CP012938_1_4008

75. b-ketoacyl synthetase (Iso-C16:0), EC 2.3.1.179, 2.3.1.41
   15 H+ + 10 NADPH + 5 Malonyl-acyl-carrierprotein- + Iso-C6:0 ACP -> 5 CO2 + 5 H2O + 10 NADP + 5 ACP + Iso-C16:0 ACP  (cytosol)
   Genes: CP012938_1_3429 or CP012938_1_4008

76. b-ketoacyl synthetase (C17:0), EC 2.3.1.179, 2.3.1.41
   18 H+ + 12 NADPH + 6 Malonyl-acyl-carrierprotein- + Fatty Acid (n-C5:0 ACP) -> 6 CO2 + 6 H2O + 12 NADP + 6 ACP + heptadecanoyl-ACP (n-C17:0ACP)  (cytosol)
   Genes: CP012938_1_3429 or CP012938_1_4008